Taurine and hypotaurine metabolism - Salmonella enterica subsp. enterica serovar Paratyphi A ATCC9150
KEGG pathway spt00430
Organism: Salmonella enterica subsp. enterica serovar Paratyphi A ATCC9150 (Prokaryotes > Bacteria > Enterobacteria > Salmonella)
Derived from the reference map by orthology, which does not show that the pathway is active here.
Class: Metabolism > Metabolism of other amino acids

Phosphate acetyltransferase-acetate kinase pathway, acetyl-CoA => acetate (module M00579, complete in this genome):
(1) Acetyl-CoA <=> Acetyl phosphate. Acetyl-CoA + Orthophosphate <=> CoA + Acetyl phosphate (R00230, EC 2.3.1.8). Catalysed by phosphate acetyltransferase: pta (SPA0526).
(2) Acetyl phosphate <=> Acetate. ATP + Acetate <=> ADP + Acetyl phosphate (R00315, EC 2.7.2.1). Catalysed by acetate kinase: ackA (SPA0527).

Further reactions:
  Taurine => 5-L-Glutamyl-taurine. (5-L-Glutamyl)-peptide + Taurine <=> Peptide + 5-L-Glutamyl-taurine (R01687, EC 2.3.2.2). Catalysed by gamma-glutamyltranspeptidase / glutathione hydrolase: ggt (SPA3403).

Modules complete in this genome:
  Phosphate acetyltransferase-acetate kinase pathway, acetyl-CoA => acetate (M00579)
